One subsystem of output_orthofinder_from_LF82 (PaulineGHG/aucomana), a genome-scale metabolic model of an organism or community that the file does not name: 12 reactions and 16 genes.

reaction | equation | compartment | EC | gene rule | PMID
enolase | 2-phospho-D-glycerate <-> H2O + phosphoenolpyruvate | cytosol | - | UTI89_C3148 | -
Pyruvate kinase II | H+ + phosphoenolpyruvate + ADP -> pyruvate + ATP | cytosol | - | (UTI89_C2058) or (UTI89_C1868) | -
Phosphoenolpyruvate synthase | H2O + ATP + pyruvate <-> 2 H+ + phosphate + phosphoenolpyruvate + AMP | cytosol | - | UTI89_C1895 | -
phosphoglycerate mutase gpmB | 2-phospho-D-glycerate <-> 3-phospho-D-glycerate | cytosol | - | UTI89_C5168 | -
Phosphoglycerate kinase | 3-phospho-D-glycerate + ATP <-> 3-phospho-D-glyceroyl phosphate + ADP | cytosol | - | UTI89_C3309 | -
glyceraldehyde-3-phosphate dehydrogenase c | D-glyceraldehyde 3-phosphate + phosphate + NAD+ <-> H+ + 3-phospho-D-glyceroyl phosphate + NADH | cytosol | - | (UTI89_C1638) or (UTI89_C1975) | -
phosphoglycerate mutase gpmB | 2-phospho-D-glycerate <-> 3-phospho-D-glycerate | cytosol | - | UTI89_C5168 | -
glucose-6-phosphate isomerase | D-glucopyranose 6-phosphate <-> β-D-fructofuranose 6-phosphate | cytosol | - | UTI89_C4593 | -
6-phosphofructokinase isozyme 2 | ATP + β-D-fructofuranose 6-phosphate -> H+ + ADP + β-D-fructose 1,6-bisphosphate | cytosol | - | (UTI89_C1916) or (UTI89_C4499) | -
Fructose-bisphosphate aldolase | β-D-fructose 1,6-bisphosphate <-> glycerone phosphate + D-glyceraldehyde 3-phosphate | cytosol | - | (UTI89_C3308) or (UTI89_C4005) | -
Triosephosphate isomerase | D-glyceraldehyde 3-phosphate <-> glycerone phosphate | cytosol | - | UTI89_C4503 | -
Fructose-1,6-bisphosphatase class II glpX | β-D-fructose 1,6-bisphosphate + H2O -> phosphate + β-D-fructofuranose 6-phosphate | cytosol | - | (UTI89_C4836) or (UTI89_C4509) | -

Subsystem: glycolysis I (from glucose 6-phosphate)